Nicotinate and nicotinamide metabolism in Limosilactobacillus fermentum
Subsystem of Lactobacillus fermentum strain 279 (Tjmoutinho/Lactobacillus), a genome-scale metabolic model of Limosilactobacillus fermentum. It holds 8 reactions and 8 genes.
The model file names no subsystems; reactions are grouped by the subsystem or pathway that their identifiers have in BiGG, VMH, KEGG or MetaCyc, so a group may be only a fragment of its pathway.

- H2O + Nicotinamide -> NH3 + Niacin in the cytosol. Nicotinamide amidohydrolase (EC 3.5.1.19, 3.5.1.4), encoded by 1613_._165_._peg_._650.
- PPi + Nicotinate ribonucleotide <-> PRPP + Niacin in the cytosol. Nicotinate D-ribonucleotide:diphosphate phosphoribosyltransferase (EC 2.4.2.11), encoded by 1613_._165_._peg_._1548 or 1613_._165_._peg_._649.
- H+ + PRPP + Quinolinate -> CO2 + PPi + Nicotinate ribonucleotide in the cytosol. Nicotinate-nucleotide:pyrophosphate phosphoribosyltransferase (carboxylating) (EC 2.4.2.19), encoded by 1613_._165_._peg_._1661.
- ATP + Nicotinate ribonucleotide <-> PPi + Deamido-NAD in the cytosol. ATP:nicotinamide-nucleotide adenylyltransferase (EC 2.7.7.1, 2.7.7.18), encoded by 1613_._165_._peg_._562 or 1613_._165_._peg_._562.
- ATP + NH3 + Deamido-NAD -> NAD + PPi + AMP + 2 H+ in the cytosol. deamido-NAD+:ammonia ligase (AMP-forming) (EC 6.3.1.5, 6.3.5.1), encoded by 1613_._165_._peg_._1547.
- ATP + N-Ribosylnicotinamide <-> ADP + H+ + Nicotinamide ribonucleotide in the cytosol. ATP:N-ribosylnicotinamide 5'-phosphotransferase (EC 2.7.1.22), encoded by 1613_._165_._peg_._63.
- ATP + Nicotinamide ribonucleotide <-> NAD + PPi in the cytosol. ATP:nicotinamide-nucleotide adenylyltransferase (EC 2.7.7.1, 2.7.7.18), encoded by 1613_._165_._peg_._562.
- ATP + NAD <-> NADP + ADP + H+ in the cytosol. ATP:NAD+ 2'-phosphotransferase (EC 2.7.1.23), encoded by 1613_._165_._peg_._21.

Genes: 1613_._165_._peg_._1661, 1613_._165_._peg_._650, 1613_._165_._peg_._562, 1613_._165_._peg_._1548, 1613_._165_._peg_._649, 1613_._165_._peg_._63, 1613_._165_._peg_._21, 1613_._165_._peg_._1547